Tryptophan metabolism in Staphylococcus aureus 08BA02176
Subsystem of Path2Models BMID000000142372, a genome-scale metabolic model of Staphylococcus aureus 08BA02176. It holds 6 reactions and 7 genes.
The model assigns no subsystems; reactions are grouped by the KEGG pathway of their KEGG reaction, so a group may be only a fragment of its pathway. Arrows are two-way because the pipeline did not curate directions.

- CoA + acetoacetyl-CoA(4-) <-> 2 acetyl-CoA(4-) in the intracellular. Acetyl-CoA:acetyl-CoA C-acetyltransferase (EC 2.3.1.16, 2.3.1.9), encoded by C248_0409 or C248_0651.
- 2 H(+) + 2 hydrogen peroxide + 2 superoxide + Cinnavalininate <-> 2 3-hydroxyanthranilate + 4 dioxygen in the intracellular. R02670 (EC 1.11.1.21, 1.11.1.6), encoded by C248_1370.
- H(+) + 3-(indol-3-yl)pyruvate <-> CO(2) + indole-3-acetaldehyde in the intracellular. 3-(indol-3-yl)pyruvate carboxy-lyase [(2-indol-3-yl)acetaldehyde-forming] (EC 4.1.1.43, 4.1.1.74), encoded by C248_0179.
- CO(2) + crotonoyl-CoA(4-) + a reduced electron-transfer flavoprotein <-> Electron-transferring flavoprotein + glutaryl-CoA(5-) in the intracellular. Glutaryl-CoA:(acceptor) 2,3-oxidoreductase (decarboxylating) (EC 1.3.8.6, 1.3.99.7), encoded by C248_0217.
- CoA + 2-oxoadipate(2-) + NAD(+) <-> NADH(2-) + CO(2) + glutaryl-CoA(5-) in the intracellular. 2-oxoadipate dehydrogenase complex (EC 1.2.1.52, 1.2.4.2, 1.8.1.4, 2.3.1.61), encoded by C248_1452.
- H(+) + NADH(2-) + acetoacetyl-CoA(4-) <-> (S)-3-hydroxybutanoyl-CoA(4-) + NAD(+) in the intracellular. (S)-3-Hydroxybutanoyl-CoA:NAD+ oxidoreductase (EC 1.1.1.157, 1.1.1.211, 1.1.1.35), encoded by C248_0216.

Genes: C248_0216, C248_0409, C248_0651, C248_0217, C248_1370, C248_0179, C248_1452